One subsystem of SRR9220300.asm1 (Gibbons-Lab/2021_microbiome_course_data), a genome-scale metabolic model of an organism or community that the file does not name: 5 reactions and 3 genes.
The model file names no subsystems; reactions are grouped by the subsystem or pathway that their identifiers have in BiGG, VMH, KEGG or MetaCyc, so a group may be only a fragment of its pathway.

reaction | equation | compartment | EC | gene rule | PMID
Dehydroglycine Hydratase | Dehydroglycine + H2O + H+ -> Glyoxylate + Ammonium | cytosol | - | none (spontaneous) | -
Glycolate dehydrogenase (NAD) | Glyoxylate + H+ + NADH -> Glycolate + NAD+ | cytosol | 1.1.1.26, 1.1.1.29, 1.1.1.79 | k141_15_2 or k141_41_9 | -
Glycolate dehydrogenase (NADP) | Glyoxylate + H+ + NADPH -> Glycolate + NADP+ | cytosol | 1.1.1.79 | k141_15_2 | -
Glycerate kinase | ATP + (R)-Glycerate -> 3-Phospho-D-glycerate + ADP + H+ | cytosol | 2.7.1.31 | k141_57_126 | -
OXACOAL | ATP + CoA + Oxalate <-> AMP + Oxalyl-CoA + Diphosphate | cytosol | 6.2.1.8 | - | -

Subsystem: Glyoxylate Metabolism